Organism: Bacteroides plebeius
Category: Metabolite Pathway / Metabolic
Propagated by homology from SMP0000810

## Description
L-alanine is an essential component of proteins and peptidoglycan. The latter also contains about three molecules of D-alanine for every L-alanine. Only about 10 percent of the total alanine synthesized flows into peptidoglycan.There are at least 3 ways to begin the biosynthesis of alanine. The first method for alanine biosynthesis begins with L-cysteine produced from L-cysteine biosynthesis pathway. L-cysteine reacts with an [L-cysteine desulfurase] L-cysteine persulfide through a cysteine desulfurase resulting in a release of [L-cysteine desulfurase] l-cysteine persulfide and L-alanine. The second method starts with pyruvic acid reacting with L-glutamic acid through a glutamate-pyruvate aminotransferase resulting in a oxoglutaric acid and L-alanine. The third method starts with L-glutamic acid interacting with Alpha-ketoisovaleric acid through a valine transaminase resulting in an oxoglutaric acid and L-valine. L-valine reacts with pyruvic acid through a valine-pyruvate aminotransferase resulting Alpha-ketoisovaleric acid and L-alanine. This first step of the pathway, which can be catalyzed by either of two racemases (biosynthetic or catabolic), also serves an essential role in biosynthesis because its product, D-alanine, is an essential component of cell wall peptidoglycan (murein). D-alanine is metabolized by an ATP driven D-alanine ligase A and B resulting in D-alanyl-D-alanine. This product is incorporated into the peptidoglycan biosynthesis. L-alanine is metabolized with alanine racemase, either catabolic or metabolic resulting in a D-alanine. This compound reacts with water and a quinone through a D-amino acid dehydrogenase resulting in Pyruvic acid, hydroquinone and ammonium, thus entering the central metabolism and thereby can serve as a total source of carbon and energy. The role of the dadX racemase is degradative and dadX racemase can be induced by alanine and is subject to catabolite repression.

Pathway: L-Alanine Metabolism (SMP0511126)